Pathway: Tryptophan metabolism - Xanthomonas sp. GW
KEGG pathway xag00380
Organism: Xanthomonas sp. GW (Prokaryotes > Bacteria > other Gammaproteobacteria > Xanthomonas)
Genes are placed on KEGG's reference pathway by orthology. The organism may not use every step.
Class: Metabolism > Amino acid metabolism

Tryptophan metabolism, tryptophan => kynurenine => 2-aminomuconate (module M00038, partly present)
1) L-Tryptophan => L-Formylkynurenine. L-Tryptophan + Oxygen <=> L-Formylkynurenine (R00678, EC 1.13.11.11). Catalysed by tryptophan 2,3-dioxygenase: HEP73_04004.
2) L-Formylkynurenine => L-Kynurenine. Reaction R01959. No gene is listed for this step.
3) L-Kynurenine => 3-Hydroxy-L-kynurenine. L-Kynurenine + Oxygen + NADPH + H+ <=> 3-Hydroxy-L-kynurenine + NADP+ + H2O (R01960, EC 1.14.13.9). Catalysed by kynurenine 3-monooxygenase: HEP73_01947.
4) 3-Hydroxy-L-kynurenine => 3-Hydroxyanthranilate. 3-Hydroxy-L-kynurenine + H2O <=> 3-Hydroxyanthranilate + L-Alanine (R02668, EC 3.7.1.3). Catalysed by kynureninase: HEP73_01948.
5) 3-Hydroxyanthranilate => 2-Amino-3-carboxymuconate semialdehyde. 3-Hydroxyanthranilate + Oxygen <=> 2-Amino-3-carboxymuconate semialdehyde (R02665, EC 1.13.11.6). Catalysed by 3-hydroxyanthranilate 3,4-dioxygenase: HEP73_01950.
6) 2-Amino-3-carboxymuconate semialdehyde => 2-Aminomuconate semialdehyde. Reaction R04323. No gene is listed for this step.
7) 2-Aminomuconate semialdehyde => 2-Aminomuconate. Reaction R03889. No gene is listed for this step.

Further reactions
* 3-Hydroxyanthranilate => Cinnavalininate. 2 3-Hydroxyanthranilate + 4 Oxygen <=> Cinnavalininate + 2 Superoxide + 2 Hydrogen peroxide + 2 H+ (R02670, EC 1.11.1.21, 1.11.1.6). Catalysed by catalase: HEP73_00381, HEP73_03134, HEP73_04105; catalase-peroxidase: HEP73_03008.
* (Indol-3-yl)acetamide => Indole-3-acetate. (Indol-3-yl)acetamide + H2O <=> Indole-3-acetate + Ammonia (R03096, EC 3.5.1.4). Catalysed by amidase: HEP73_03357.
* L-Formylkynurenine => Formylanthranilate. L-Formylkynurenine + H2O <=> Formylanthranilate + L-Alanine (R03936, EC 3.7.1.3). Catalysed by kynureninase: HEP73_01948.
* L-Kynurenine => Anthranilate. L-Kynurenine + H2O <=> Anthranilate + L-Alanine (R00987, EC 3.7.1.3). Catalysed by kynureninase: HEP73_01948.
* 3-Hydroxykynurenamine => 4,8-Dihydroxyquinoline. 3-Hydroxykynurenamine + Oxygen <=> 4,8-Dihydroxyquinoline + Ammonia + Hydrogen peroxide (R04907, EC 1.4.3.4). Catalysed by monoamine oxidase: HEP73_00935.
* 2-Oxoadipate => Glutaryl-CoA. 2-Oxoadipate + CoA + NAD+ <=> Glutaryl-CoA + CO2 + NADH + H+ (R01933, EC 1.2.1.-). Catalysed by dihydrolipoyl dehydrogenase: HEP73_01908, lpdA (HEP73_03750); 2-oxoglutarate dehydrogenase E2 component (dihydrolipoamide succinyltransferase): HEP73_01909.
* Glutaryl-CoA => Crotonoyl-CoA. Glutaryl-CoA + Electron-transferring flavoprotein <=> Crotonoyl-CoA + Reduced electron-transferring flavoprotein + CO2 (R02488, EC 1.3.8.6). Catalysed by glutaryl-CoA dehydrogenase: HEP73_01863.
* Crotonoyl-CoA => (S)-3-Hydroxybutanoyl-CoA. (S)-3-Hydroxybutanoyl-CoA <=> Crotonoyl-CoA + H2O (R03026, EC 4.2.1.17). Catalysed by 3-hydroxyacyl-CoA dehydrogenase / enoyl-CoA hydratase / 3-hydroxybutyryl-CoA epimerase: HEP73_02988.
* (S)-3-Hydroxybutanoyl-CoA => Acetoacetyl-CoA. (S)-3-Hydroxybutanoyl-CoA + NAD+ <=> Acetoacetyl-CoA + NADH + H+ (R01975, EC 1.1.1.35). Catalysed by 3-hydroxyacyl-CoA dehydrogenase / enoyl-CoA hydratase / 3-hydroxybutyryl-CoA epimerase: HEP73_02988.
* Acetoacetyl-CoA => Acetyl-CoA. 2 Acetyl-CoA <=> CoA + Acetoacetyl-CoA (R00238, EC 2.3.1.9). Catalysed by acetyl-CoA C-acetyltransferase: HEP73_00252, HEP73_02957.
* 5-Hydroxykynurenamine => 4,6-Dihydroxyquinoline. 5-Hydroxykynurenamine + H2O + Oxygen <=> 4,6-Dihydroxyquinoline + Ammonia + Hydrogen peroxide + H2O (R04908, EC 1.4.3.4). Catalysed by monoamine oxidase: HEP73_00935.
* Serotonin => 5-Hydroxyindoleacetaldehyde. Serotonin + H2O + Oxygen <=> 5-Hydroxyindoleacetaldehyde + Ammonia + Hydrogen peroxide (R02908, EC 1.4.3.4). Catalysed by monoamine oxidase: HEP73_00935.
* Melatonin => 6-Hydroxymelatonin. Melatonin + [Reduced NADPH---hemoprotein reductase] + Oxygen <=> 6-Hydroxymelatonin + [Oxidized NADPH---hemoprotein reductase] + H2O (R03629, EC 1.14.14.1). Catalysed by cytochrome P450 / NADPH-cytochrome P450 reductase: cypB (HEP73_00655).
* Tryptamine => Indole-3-acetaldehyde. Tryptamine + H2O + Oxygen <=> Indole-3-acetaldehyde + Ammonia + Hydrogen peroxide (R02173, EC 1.4.3.4). Catalysed by monoamine oxidase: HEP73_00935.
